One subsystem of AGORA 1.03 Roseburia intestinalis L1-82, a genome-scale metabolic model of Roseburia intestinalis L1-82: 15 reactions and 22 genes.

1. Hexosaminidase, EC 3.2.1.52
   N,N-diacetylchitobiose + H2O <-> 2 N-acetyl-D-glucosamine  (cytosol)
   Genes: 536231.5.peg.423

2. N-Acetylglucosamine 2-Epimerase, EC 5.1.3.8
   N-acetyl-D-glucosamine <-> N-acetyl-D-mannosamine  (cytosol)
   Genes: 536231.5.peg.365

3. N-acetylneuraminate synthase
   N-acetyl-D-mannosamine + H2O + Phosphoenolpyruvate -> N-acetylneuraminate + phosphate  (cytosol)
   Genes: 536231.5.peg.620

4. CMP Sialic Acid Synthase
   N-acetylneuraminate + CTP -> CMP-N-acetyl-beta-neuraminate(2-) + Diphosphate  (cytosol)
   Genes: 536231.5.peg.1980 or 536231.5.peg.2707 or 536231.5.peg.679

5. N-Acetylglucosamine Kinase, EC 2.7.1.59
   N-acetyl-D-glucosamine + ATP -> N-acetyl-D-glucosamine 6-phosphate(2-) + ADP + H+  (cytosol)

6. N-Acetylglucosamine-6-Phosphate Deacetylase, EC 3.5.1.25
   N-acetyl-D-glucosamine 6-phosphate(2-) + H2O -> acetate + D-Glucosamine 6-phosphate  (cytosol)
   Genes: 536231.5.peg.2027

7. Glucosamine-6-Phosphate Deaminase, EC 3.5.99.6
   D-Glucosamine 6-phosphate + H2O -> D-Fructose 6-phosphate + Ammonium  (cytosol)
   Genes: 536231.5.peg.2028

8. Glutamine-Fructose-6-Phosphate Transaminase, EC 2.6.1.16
   D-Fructose 6-phosphate + L-glutamine -> D-Glucosamine 6-phosphate + L-glutamate(1-)  (cytosol)
   Genes: 536231.5.peg.386

9. CDPglucose 4,6-hydro-lyase
   CDPglucose -> CDP-4-dehydro-6-deoxy-D-glucose + H2O  (cytosol)
   Genes: 536231.5.peg.1331

10. Hexokinase (D-Glucosamine:ATP), EC 2.7.1.1, 2.7.1.8
   ATP + D-Glucosamine -> ADP + D-Glucosamine 6-phosphate + H+  (cytosol)

11. beta-1,4-N-acetylmannosaminyltransferase
   UDP-N-acetyl-D-mannosamine + Undecaprenyl diphospho N-acetyl-glucosamine <-> N-Acetyl-beta-D-mannosaminyl-1,4-N-acetyl-D- glucosaminyldiphosphoundecaprenol + H+ + UDP  (cytosol)
   Genes: 536231.5.peg.544 or 536231.5.peg.60

12. UDP-N-Acetylglucosamine Diphosphorylase, EC 2.7.7.23
   N-Acetyl-D-glucosamine 1-phosphate + H+ + UTP -> Diphosphate + UDP-N-acetyl-alpha-D-glucosamine(2-)  (cytosol)
   Genes: 536231.5.peg.1009 or 536231.5.peg.3226

13. UDP-N-Acetylglucosamine 4-Epimerase, EC 5.1.3.2, 5.1.3.7
   UDP-N-acetyl-alpha-D-glucosamine(2-) <-> UDP-N-acetyl-D-galactosamine(2-)  (cytosol)
   Genes: 536231.5.peg.1334 or (536231.5.peg.1348 and 536231.5.peg.1986) or 536231.5.peg.1381 or 536231.5.peg.3390 or 536231.5.peg.883

14. UDP-N-acetylglucosamine 1-carboxyvinyltransferase (EC 2.5.1.7)
   Phosphoenolpyruvate + UDP-N-acetyl-alpha-D-glucosamine(2-) <-> phosphate + UDP-N-acetyl-3-O-(1-carboxyvinyl)-D-glucosamine  (cytosol)
   Genes: 536231.5.peg.1015

15. UDPgalactopyranose mutase, EC 5.4.99.9
   UDP-D-galactose(2-) -> UDP-D-galacto-1,4-furanose  (cytosol)
   Genes: 536231.5.peg.709

Genes: 536231.5.peg.365, 536231.5.peg.620, 536231.5.peg.2027, 536231.5.peg.423, 536231.5.peg.1331, 536231.5.peg.1980, 536231.5.peg.2707, 536231.5.peg.679, 536231.5.peg.2028, 536231.5.peg.386, 536231.5.peg.544, 536231.5.peg.60, 536231.5.peg.1334, 536231.5.peg.1348, 536231.5.peg.1986, 536231.5.peg.1381, 536231.5.peg.3390, 536231.5.peg.883, 536231.5.peg.1015, 536231.5.peg.1009, 536231.5.peg.3226, 536231.5.peg.709

Subsystem: Aminosugar metabolism